Biosynthesis of cofactors - Buchnera aphidicola Sg (Schizaphis graminum)
KEGG pathway bas01240
Organism: Buchnera aphidicola Sg (Schizaphis graminum) (Prokaryotes > Bacteria > Enterobacteria > Buchnera)
Genes are placed on KEGG's reference pathway by orthology. The organism may not use every step.
Class: Pathway map

## Lipoic acid biosynthesis, plants and bacteria, octanoyl-ACP => dihydrolipoyl-E2/H (module M00881, complete in this genome)
Step 1: Octanoyl-[acp] => [Lipoyl-carrier protein E2]-N6-octanoyl-L-lysine. Octanoyl-[acp] + Lipoyl-carrier protein E2 <=> [Lipoyl-carrier protein E2]-N6-octanoyl-L-lysine + Acyl-carrier protein (R12427, EC 2.3.1.181). Catalysed by lipoyl(octanoyl) transferase: lipB (BUsg_258).
Step 2: [Lipoyl-carrier protein E2]-N6-octanoyl-L-lysine => Enzyme N6-(dihydrolipoyl)lysine. [Lipoyl-carrier protein E2]-N6-octanoyl-L-lysine + [Fe-S] cluster scaffold protein carrying a [4Fe-4S]2+ cluster + 2 S-Adenosyl-L-methionine + 2 Reduced [2Fe-2S] ferredoxin + 8 H+ <=> Enzyme N6-(dihydrolipoyl)lysine + [Fe-S] cluster scaffold protein + 2 Hydrogen sulfide + 4 Fe2+ + 2 L-Methionine + 2 5'-Deoxyadenosine + 2 Oxidized [2Fe-2S] ferredoxin (R12423, EC 2.8.1.8). Catalysed by lipoyl synthase: lipA (BUsg_259).
Step 3: From the substrate of step 1: Octanoyl-[acp] => [Glycine cleavage system H]-N6-octanoyl-L-lysine. Octanoyl-[acp] + Glycine cleavage system H <=> [Glycine cleavage system H]-N6-octanoyl-L-lysine + Acyl-carrier protein (R12428, EC 2.3.1.181). Catalysed by lipoyl(octanoyl) transferase: lipB.
Step 4: [Glycine cleavage system H]-N6-octanoyl-L-lysine => Dihydrolipoylprotein. [Glycine cleavage system H]-N6-octanoyl-L-lysine + [Fe-S] cluster scaffold protein carrying a [4Fe-4S]2+ cluster + 2 S-Adenosyl-L-methionine + 2 Reduced [2Fe-2S] ferredoxin + 8 H+ <=> Dihydrolipoylprotein + [Fe-S] cluster scaffold protein + 2 Hydrogen sulfide + 4 Fe2+ + 2 L-Methionine + 2 5'-Deoxyadenosine + 2 Oxidized [2Fe-2S] ferredoxin (R12424, EC 2.8.1.8). Catalysed by lipoyl synthase: lipA.

## Glutathione biosynthesis, glutamate => glutathione (module M00118, complete in this genome)
Step 1: L-Glutamate => gamma-L-Glutamyl-L-cysteine. ATP + L-Glutamate + L-Cysteine <=> ADP + Orthophosphate + gamma-L-Glutamyl-L-cysteine (R00894, EC 6.3.2.2). Catalysed by glutamate---cysteine ligase: gshA (BUsg_392).
Step 2: gamma-L-Glutamyl-L-cysteine => Glutathione. ATP + gamma-L-Glutamyl-L-cysteine + Glycine <=> ADP + Orthophosphate + Glutathione (R00497, EC 6.3.2.3). Catalysed by glutathione synthase: gshB (BUsg_529).

## Riboflavin biosynthesis, plants and bacteria, GTP => riboflavin/FMN/FAD (module M00125, partly present)
Step 1: GTP => 2,5-Diamino-6-(5-phospho-D-ribosylamino)pyrimidin-4(3H)-one. GTP + 4 H2O <=> Formate + 2,5-Diamino-6-(5-phospho-D-ribosylamino)pyrimidin-4(3H)-one + 2 Orthophosphate (R00425, EC 3.5.4.25). Catalysed by GTP cyclohydrolase II: ribA (BUsg_261).
Step 2: 2,5-Diamino-6-(5-phospho-D-ribosylamino)pyrimidin-4(3H)-one => 5-Amino-6-(5'-phosphoribosylamino)uracil. 2,5-Diamino-6-(5-phospho-D-ribosylamino)pyrimidin-4(3H)-one + H2O <=> 5-Amino-6-(5'-phosphoribosylamino)uracil + Ammonia (R03459, EC 3.5.4.26). Catalysed by diaminohydroxyphosphoribosylaminopyrimidine deaminase: ribD1 (BUsg_445).
Step 3: 5-Amino-6-(5'-phosphoribosylamino)uracil => 5-Amino-6-(5'-phospho-D-ribitylamino)uracil. 5-Amino-6-(5'-phospho-D-ribitylamino)uracil + NADP+ <=> 5-Amino-6-(5'-phosphoribosylamino)uracil + NADPH + H+ (R03458, EC 1.1.1.193). Catalysed by 5-amino-6-(5-phosphoribosylamino)uracil reductase: ribD2 (BUsg_446).
Step 4: 5-Amino-6-(5'-phospho-D-ribitylamino)uracil => 5-Amino-6-(1-D-ribitylamino)uracil. Reaction R07280. No gene is listed for this step.
Step 5: New starting compound: D-Ribulose 5-phosphate => L-3,4-Dihydroxybutan-2-one 4-phosphate. D-Ribulose 5-phosphate <=> L-3,4-Dihydroxybutan-2-one 4-phosphate + Formate (R07281, EC 4.1.99.12). Catalysed by 3,4-dihydroxy 2-butanone 4-phosphate synthase: ribB (BUsg_056).
Step 6: 5-Amino-6-(1-D-ribitylamino)uracil + L-3,4-Dihydroxybutan-2-one 4-phosphate => 6,7-Dimethyl-8-(D-ribityl)lumazine. 5-Amino-6-(1-D-ribitylamino)uracil + L-3,4-Dihydroxybutan-2-one 4-phosphate <=> 6,7-Dimethyl-8-(D-ribityl)lumazine + 2 H2O + Orthophosphate (R04457, EC 2.5.1.78). Catalysed by 6,7-dimethyl-8-ribityllumazine synthase: ribH (BUsg_443).
Step 7: 6,7-Dimethyl-8-(D-ribityl)lumazine => Riboflavin. 2 6,7-Dimethyl-8-(D-ribityl)lumazine <=> Riboflavin + 5-Amino-6-(1-D-ribitylamino)uracil (R00066, EC 2.5.1.9). Catalysed by riboflavin synthase: ribE (BUsg_104).
Step 8: Riboflavin => FMN. ATP + Riboflavin <=> ADP + FMN (R00549, EC 2.7.1.26). Catalysed by riboflavin kinase / FMN adenylyltransferase: ribF (BUsg_143).
Step 9: FMN => FAD. ATP + FMN <=> Diphosphate + FAD (R00161, EC 2.7.7.2). Catalysed by riboflavin kinase / FMN adenylyltransferase: ribF.

## Pimeloyl-ACP biosynthesis, BioC-BioH pathway, malonyl-ACP => pimeloyl-ACP (module M00572, partly present)
Step 1: Malonyl-[acyl-carrier protein] => Malonyl-[acp] methyl ester. Reaction R09543. No gene is listed for this step.
Step 2: Malonyl-[acp] methyl ester => 3-Ketoglutaryl-[acp] methyl ester. Malonyl-[acp] methyl ester + Malonyl-[acyl-carrier protein] <=> 3-Ketoglutaryl-[acp] methyl ester + CO2 + Acyl-carrier protein (R10115, EC 2.3.1.41). Catalysed by 3-oxoacyl-[acyl-carrier-protein] synthase I: fabB (BUsg_084).
Step 3: 3-Ketoglutaryl-[acp] methyl ester => 3-Hydroxyglutaryl-[acp] methyl ester. 3-Ketoglutaryl-[acp] methyl ester + NADPH + H+ <=> 3-Hydroxyglutaryl-[acp] methyl ester + NADP+ (R10116, EC 1.1.1.100). Catalysed by 3-oxoacyl-[acyl-carrier protein] reductase: fabG (BUsg_339).
Step 4: 3-Hydroxyglutaryl-[acp] methyl ester => Enoylglutaryl-[acp] methyl ester. 3-Hydroxyglutaryl-[acp] methyl ester <=> Enoylglutaryl-[acp] methyl ester + H2O (R10117, EC 4.2.1.59). Catalysed by 3-hydroxyacyl-[acyl-carrier-protein] dehydratase: fabZ (BUsg_232).
Step 5: Enoylglutaryl-[acp] methyl ester => Glutaryl-[acp] methyl ester. Enoylglutaryl-[acp] methyl ester + NADPH + H+ <=> Glutaryl-[acp] methyl ester + NADP+ (R10118, EC 1.3.1.10). Catalysed by enoyl-[acyl-carrier protein] reductase I: fabI (BUsg_255).
Step 6: Glutaryl-[acp] methyl ester => 3-Ketopimeloyl-[acp] methyl ester. Glutaryl-[acp] methyl ester + Malonyl-[acyl-carrier protein] <=> 3-Ketopimeloyl-[acp] methyl ester + CO2 + Acyl-carrier protein (R10119, EC 2.3.1.41). Catalysed by 3-oxoacyl-[acyl-carrier-protein] synthase I: fabB.
Step 7: 3-Ketopimeloyl-[acp] methyl ester => 3-Hydroxypimeloyl-[acp] methyl ester. 3-Ketopimeloyl-[acp] methyl ester + NADPH + H+ <=> 3-Hydroxypimeloyl-[acp] methyl ester + NADP+ (R10120, EC 1.1.1.100). Catalysed by 3-oxoacyl-[acyl-carrier protein] reductase: fabG.
Step 8: 3-Hydroxypimeloyl-[acp] methyl ester => Enoylpimeloyl-[acp] methyl ester. 3-Hydroxypimeloyl-[acp] methyl ester <=> Enoylpimeloyl-[acp] methyl ester + H2O (R10121, EC 4.2.1.59). Catalysed by 3-hydroxyacyl-[acyl-carrier-protein] dehydratase: fabZ.
Step 9: Enoylpimeloyl-[acp] methyl ester => Pimeloyl-[acyl-carrier protein] methyl ester. Enoylpimeloyl-[acp] methyl ester + NADPH + H+ <=> Pimeloyl-[acyl-carrier protein] methyl ester + NADP+ (R10122, EC 1.3.1.10). Catalysed by enoyl-[acyl-carrier protein] reductase I: fabI.
Step 10: Pimeloyl-[acyl-carrier protein] methyl ester => Pimeloyl-[acyl-carrier protein]. Reaction R09725. No gene is listed for this step.

## De novo pyrimidine biosynthesis, glutamine (+ PRPP) => UMP (module M00051, partly present)
Step 1: L-Glutamine => Carbamoyl phosphate. 2 ATP + L-Glutamine + HCO3- + H2O <=> 2 ADP + Orthophosphate + L-Glutamate + Carbamoyl phosphate (R00575, EC 6.3.5.5). Catalysed by carbamoyl-phosphate synthase large subunit: carB (BUsg_137); carbamoyl-phosphate synthase small subunit: carA (BUsg_138).
Step 2: Carbamoyl phosphate => N-Carbamoyl-L-aspartate. Carbamoyl phosphate + L-Aspartate <=> Orthophosphate + N-Carbamoyl-L-aspartate (R01397, EC 2.1.3.2). Catalysed by aspartate carbamoyltransferase catalytic subunit: pyrB (BUsg_357); aspartate carbamoyltransferase regulatory subunit: pyrI (BUsg_358).
Step 3: N-Carbamoyl-L-aspartate => (S)-Dihydroorotate. (S)-Dihydroorotate + H2O <=> N-Carbamoyl-L-aspartate (R01993, EC 3.5.2.3). Catalysed by dihydroorotase: pyrC (BUsg_322).
Step 4: (S)-Dihydroorotate => Orotate. (S)-Dihydroorotate + Quinone <=> Orotate + Hydroquinone (R01868, EC 1.3.5.2). Catalysed by dihydroorotate dehydrogenase: pyrD (BUsg_350).
Step 5: Orotate + 5-Phospho-alpha-D-ribose 1-diphosphate => Orotidine 5'-phosphate. Reaction R01870. No gene is listed for this step.
Step 6: Orotidine 5'-phosphate => UMP. Orotidine 5'-phosphate <=> UMP + CO2 (R00965, EC 4.1.1.23). Catalysed by orotidine-5'-phosphate decarboxylase: pyrF (BUsg_260).

## Adenine ribonucleotide biosynthesis, IMP => ADP,ATP (module M00049, partly present)
Step 1: IMP => N6-(1,2-Dicarboxyethyl)-AMP. GTP + IMP + L-Aspartate <=> GDP + Orthophosphate + N6-(1,2-Dicarboxyethyl)-AMP (R01135, EC 6.3.4.4). Catalysed by adenylosuccinate synthase: purA (BUsg_546).
Step 2: N6-(1,2-Dicarboxyethyl)-AMP => AMP. N6-(1,2-Dicarboxyethyl)-AMP <=> Fumarate + AMP (R01083, EC 4.3.2.2). Catalysed by adenylosuccinate lyase: purB (BUsg_253).
Step 3: AMP => ADP. ATP + AMP <=> 2 ADP (R00127, EC 2.7.4.3). Catalysed by adenylate kinase: adk (BUsg_469).
Step 4: ADP => ATP. Reaction R00331. No gene is listed for this step.

## Pyrimidine ribonucleotide biosynthesis, UMP => UDP/UTP,CDP/CTP (module M00052, partly present)
Step 1: UMP <=> UDP. ATP + UMP <=> ADP + UDP (R00158, EC 2.7.4.22). Catalysed by uridylate kinase: pyrH (BUsg_227).
Step 2: UDP <=> UTP. Reaction R00156. No gene is listed for this step.
Step 3: UTP => CTP. ATP + UTP + Ammonia <=> ADP + Orthophosphate + CTP (R00571, EC 6.3.4.2). Catalysed by CTP synthase: pyrG (BUsg_399). Alternatively: ATP + UTP + L-Glutamine + H2O <=> ADP + Orthophosphate + CTP + L-Glutamate (R00573, EC 6.3.4.2). Catalysed by CTP synthase: pyrG.
Step 4: CTP <=> CDP. Reaction R00570. No gene is listed for this step.

## C1-unit interconversion, prokaryotes (module M00140, partly present)
Step 1: Tetrahydrofolate => 5,10-Methylenetetrahydrofolate. 5,10-Methylenetetrahydrofolate + Glycine + H2O <=> Tetrahydrofolate + L-Serine (R00945, EC 2.1.2.1). Catalysed by glycine hydroxymethyltransferase: glyA (BUsg_278).
Step 2: 5,10-Methylenetetrahydrofolate <=> 5,10-Methenyltetrahydrofolate. 5,10-Methylenetetrahydrofolate + NADP+ <=> 5,10-Methenyltetrahydrofolate + NADPH (R01220, EC 1.5.1.5). Catalysed by methylenetetrahydrofolate dehydrogenase (NADP+) / methenyltetrahydrofolate cyclohydrolase: folD (BUsg_470).
Step 3: 5,10-Methenyltetrahydrofolate <=> 10-Formyltetrahydrofolate. 5,10-Methenyltetrahydrofolate + H2O <=> 10-Formyltetrahydrofolate + H+ (R01655, EC 3.5.4.9). Catalysed by methylenetetrahydrofolate dehydrogenase (NADP+) / methenyltetrahydrofolate cyclohydrolase: folD.
Step 4: 10-Formyltetrahydrofolate => Tetrahydrofolate. Reaction R00943. No gene is listed for this step.

## Further reactions
  L-Glutamate => L-Glutamyl-tRNA(Glu). tRNA(Glu) + L-Glutamate + ATP <=> L-Glutamyl-tRNA(Glu) + Diphosphate + AMP (R05578, EC 6.1.1.17). Catalysed by glutamyl-tRNA synthetase: gltX (BUsg_065).
  Thiamin monophosphate => Thiamin diphosphate. ATP + Thiamin monophosphate <=> ADP + Thiamin diphosphate (R00617, EC 2.7.4.16). Catalysed by thiamine-monophosphate kinase: thiL (BUsg_444).
  Nicotinate D-ribonucleotide => Deamino-NAD+. ATP + Nicotinate D-ribonucleotide <=> Diphosphate + Deamino-NAD+ (R03005, EC 2.7.7.18). Catalysed by nicotinate-nucleotide adenylyltransferase: ybeN (BUsg_431).
  Deamino-NAD+ => NAD+. ATP + Deamino-NAD+ + Ammonia <=> AMP + Diphosphate + NAD+ (R00189, EC 6.3.1.5). Catalysed by NAD+ synthase: nadE (BUsg_168).
  Dihydropteroate => Dihydrofolate. ATP + Dihydropteroate + L-Glutamate <=> ADP + Orthophosphate + Dihydrofolate (R02237, EC 6.3.2.12, 6.3.2.17). Catalysed by dihydrofolate synthase / folylpolyglutamate synthase: folC (BUsg_161).
  Dihydrofolate <=> Tetrahydrofolate. Tetrahydrofolate + NAD+ <=> Dihydrofolate + NADH + H+ (R00936, EC 1.5.1.3). Catalysed by dihydrofolate reductase: folA (BUsg_136).
  Dihydrofolate <=> Tetrahydrofolate. Tetrahydrofolate + NADP+ <=> Dihydrofolate + NADPH + H+ (R00939, EC 1.5.1.3). Catalysed by dihydrofolate reductase: folA.
  2-Oxo-3-hydroxy-4-phosphobutanoate <=> O-Phospho-4-hydroxy-L-threonine. O-Phospho-4-hydroxy-L-threonine + 2-Oxoglutarate <=> 2-Oxo-3-hydroxy-4-phosphobutanoate + L-Glutamate (R05085, EC 2.6.1.52). Catalysed by phosphoserine aminotransferase: serC (BUsg_302).
  3-Methyl-2-oxobutanoic acid => 2-Dehydropantoate. 5,10-Methylenetetrahydrofolate + 3-Methyl-2-oxobutanoic acid + H2O <=> Tetrahydrofolate + 2-Dehydropantoate (R01226, EC 2.1.2.11). Catalysed by 3-methyl-2-oxobutanoate hydroxymethyltransferase: panB (BUsg_191).
  Pantetheine 4'-phosphate => Dephospho-CoA. ATP + Pantetheine 4'-phosphate <=> Diphosphate + Dephospho-CoA (R03035, EC 2.7.7.3). Catalysed by pantetheine-phosphate adenylyltransferase: kdtB (BUsg_562).
  8-Amino-7-oxononanoate => 7,8-Diaminononanoate. S-Adenosyl-L-methionine + 8-Amino-7-oxononanoate <=> S-Adenosyl-4-methylthio-2-oxobutanoate + 7,8-Diaminononanoate (R03231, EC 2.6.1.62). Catalysed by adenosylmethionine---8-amino-7-oxononanoate aminotransferase: bioA (BUsg_281).
  Dethiobiotin => Biotin. Dethiobiotin + Sulfur donor + 2 S-Adenosyl-L-methionine + 2 e- + 2 H+ <=> Biotin + 2 L-Methionine + 2 5'-Deoxyadenosine (R01078, EC 2.8.1.6). Catalysed by biotin synthase: bioB (BUsg_280).
  (R)-Pantoate + beta-Alanine => Pantothenate. ATP + (R)-Pantoate + beta-Alanine <=> AMP + Diphosphate + Pantothenate (R02473, EC 6.3.2.1). Catalysed by pantoate--beta-alanine ligase: panC (BUsg_190).
  Dephospho-CoA => CoA. ATP + Dephospho-CoA <=> ADP + CoA (R00130, EC 2.7.1.24). Catalysed by dephospho-CoA kinase: yacE (BUsg_197).
  Heme => Heme O. Heme + H2O + trans,trans-Farnesyl diphosphate <=> Heme O + Diphosphate (R07411, EC 2.5.1.141). Catalysed by heme o synthase: cyoE (BUsg_452).
  GTP => 7,8-Dihydroneopterin 3'-triphosphate. GTP + H2O <=> 7,8-Dihydroneopterin 3'-triphosphate + Formate (R00424, EC 3.5.4.16). Catalysed by GTP cyclohydrolase IA: folE (BUsg_129).
  7,8-Dihydroneopterin 3'-triphosphate => 6-Pyruvoyltetrahydropterin. 7,8-Dihydroneopterin 3'-triphosphate <=> 6-Pyruvoyltetrahydropterin + Triphosphate (R04286, EC 4.2.3.12). Catalysed by 6-pyruvoyltetrahydropterin/6-carboxytetrahydropterin synthase: ygcM (BUsg_402).
  NAD+ => NADP+. ATP + NAD+ <=> ADP + NADP+ (R00104, EC 2.7.1.23). Catalysed by NAD+ kinase: yfjB (BUsg_179).
  Dihydrofolate <=> Folate. Dihydrofolate + NAD+ <=> Folate + NADH + H+ (R02235, EC 1.5.1.3). Catalysed by dihydrofolate reductase: folA.
  Folate => Tetrahydrofolate. Tetrahydrofolate + 2 NAD+ <=> Folate + 2 NADH + 2 H+ (R00937, EC 1.5.1.3). Catalysed by dihydrofolate reductase: folA.
  Tetrahydrofolate <=> THF-L-glutamate. ATP + Tetrahydrofolate + L-Glutamate <=> ADP + Orthophosphate + THF-L-glutamate (R00942, EC 6.3.2.17). Catalysed by dihydrofolate synthase / folylpolyglutamate synthase: folC.
  Folate => Tetrahydrofolate. Tetrahydrofolate + 2 NADP+ <=> Folate + 2 NADPH + 2 H+ (R00940, EC 1.5.1.3). Catalysed by dihydrofolate reductase: folA.
  Dihydrofolate <=> Folate. Dihydrofolate + NADP+ <=> Folate + NADPH + H+ (R02236, EC 1.5.1.3). Catalysed by dihydrofolate reductase: folA.
  Enzyme N6-(dihydrolipoyl)lysine <=> Enzyme N6-(lipoyl)lysine. Enzyme N6-(dihydrolipoyl)lysine + NAD+ <=> Enzyme N6-(lipoyl)lysine + NADH + H+ (R07618, EC 1.8.1.4). Catalysed by dihydrolipoyl dehydrogenase: lpdA (BUsg_201).
  L-Methionine => S-Adenosyl-L-methionine. Orthophosphate + Diphosphate + S-Adenosyl-L-methionine <=> ATP + L-Methionine + H2O (R00177, EC 2.5.1.6). Catalysed by S-adenosylmethionine synthetase: metK (BUsg_393).
  Nicotinate => Nicotinate D-ribonucleotide. Nicotinate D-ribonucleotide + Diphosphate + ADP + Orthophosphate <=> Nicotinate + 5-Phospho-alpha-D-ribose 1-diphosphate + ATP + H2O + H+ (R01724, EC 6.3.4.21). Catalysed by nicotinate phosphoribosyltransferase: pncB (BUsg_349).
  L-Cysteine => [Enzyme]-S-sulfanylcysteine. [Enzyme]-cysteine + L-Cysteine <=> [Enzyme]-S-sulfanylcysteine + L-Alanine (R07460, EC 2.8.1.7). Catalysed by cysteine desulfurase: nifS (BUsg_577).
  7,8-Dihydrobiopterin => Tetrahydrobiopterin. Tetrahydrobiopterin + NADP+ <=> 7,8-Dihydrobiopterin + NADPH + H+ (R11765, EC 1.5.1.3). Catalysed by dihydrofolate reductase: folA.
  THF-polyglutamate <=> THF-polyglutamate. ATP + THF-polyglutamate(n) + L-Glutamate <=> ADP + Orthophosphate + THF-polyglutamate(n+1) (R04241, EC 6.3.2.17). Catalysed by dihydrofolate synthase / folylpolyglutamate synthase: folC.

## Modules complete in this genome
  Glutathione biosynthesis, glutamate => glutathione (M00118)
  Lipoic acid biosynthesis, plants and bacteria, octanoyl-ACP => dihydrolipoyl-E2/H (M00881)
